One subsystem of Path2Models BMID000000141566, a genome-scale metabolic model of Mycobacterium tuberculosis RGTB327: 5 reactions and 6 genes.
The model assigns no subsystems; reactions are grouped by the KEGG pathway of their KEGG reaction, so a group may be only a fragment of its pathway. Arrows are two-way because the pipeline did not curate directions.

1. UDP-N-acetylmuramoyl-L-alanine:D-glutamate ligase(ADP-forming), EC 6.3.2.9
   H(+) + ADP + phosphate + UDP-N-acetylmuramoyl-L-alanyl-D-glutamate(4-) ⇌ UDP-N-acetylmuramoyl-L-alaninate(3-) + ATP + D-glutamate  (intracellular)
   Genes: MRGA327_13300
   KEGG R02783

2. UDP-N-acetylmuramate:L-alanine ligase (ADP-forming), EC 6.3.2.8
   H(+) + UDP-N-acetylmuramoyl-L-alaninate(3-) + ADP + phosphate ⇌ ATP + L-alanine zwitterion + UDP-N-acetyl-alpha-D-muramate  (intracellular)
   Genes: MRGA327_13280
   KEGG R03193

3. L-Glutamine amidohydrolase, EC 1.4.1.13, 1.4.7.1, 3.5.1.2, 3.5.1.38, 4.3.3.6, 6.3.5.4, 6.3.5.5
   H2O + L-glutamine zwitterion ⇌ NH4(+) + L-glutamate  (intracellular)
   Genes: MRGA327_11600 or MRGA327_13720 or MRGA327_17535
   KEGG R00256

4. L-glutamate:NAD+ oxidoreductase (deaminating), EC 1.4.1.2, 1.4.1.3, 1.4.1.4
   H2O + NAD(+) + L-glutamate ⇌ H(+) + NADH(2-) + NH4(+) + 2-oxoglutarate  (intracellular)
   Genes: MRGA327_23760
   KEGG R00243

5. L-Glutamate:NADP+ oxidoreductase (deaminating), EC 1.4.1.13, 1.4.1.2, 1.4.1.3, 1.4.1.4
   H2O + NADP(+) + L-glutamate ⇌ H(+) + NH4(+) + 2-oxoglutarate + NADPH  (intracellular)
   Genes: MRGA327_23760
   KEGG R00248

Subsystem: D-Glutamine and D-glutamate metabolism